Fatty acid metabolism - Lentibacter algarum
KEGG pathway lalg01212
Organism: Lentibacter algarum (Prokaryotes > Bacteria > Alphaproteobacteria > Lentibacter)
Derived from the reference map by orthology, which does not show that the pathway is active here.
Class: Pathway map

Fatty acid biosynthesis, elongation (module M00083, complete in this genome):
Step 1: Acetyl-[acyl-carrier protein] + Malonyl-[acyl-carrier protein] => Acetoacetyl-[acp]. Acetyl-[acyl-carrier protein] + Malonyl-[acyl-carrier protein] <=> Acetoacetyl-[acp] + CO2 + Acyl-carrier protein (R04355, EC 2.3.1.179, 2.3.1.41). Catalysed by 3-oxoacyl-[acyl-carrier-protein] synthase I: fabB (LentiSH36_00738); 3-oxoacyl-[acyl-carrier-protein] synthase II: fabF2 (LentiSH36_01425).
Step 2: Acetoacetyl-[acp] => (3R)-3-Hydroxybutanoyl-[acyl-carrier protein]. (3R)-3-Hydroxybutanoyl-[acyl-carrier protein] + NADP+ <=> Acetoacetyl-[acp] + NADPH + H+ (R04533, EC 1.1.1.100). Catalysed by 3-oxoacyl-[acyl-carrier protein] reductase: LentiSH36_01005, fabG (LentiSH36_01428), LentiSH36_02414.
Step 3: (3R)-3-Hydroxybutanoyl-[acyl-carrier protein] => But-2-enoyl-[acyl-carrier protein]. (3R)-3-Hydroxybutanoyl-[acyl-carrier protein] <=> But-2-enoyl-[acyl-carrier protein] + H2O (R04428, EC 4.2.1.59). Catalysed by 3-hydroxyacyl-[acyl-carrier protein] dehydratase / trans-2-decenoyl-[acyl-carrier protein] isomerase: fabA (LentiSH36_00737); 3-hydroxyacyl-[acyl-carrier-protein] dehydratase: fabZ (LentiSH36_01337).
Step 4: But-2-enoyl-[acyl-carrier protein] => Butyryl-[acp]. Butyryl-[acp] + NAD+ <=> But-2-enoyl-[acyl-carrier protein] + NADH + H+ (R04429, EC 1.3.1.9). Catalysed by enoyl-[acyl-carrier protein] reductase I: fabI1 (LentiSH36_00739), fabI2 (LentiSH36_01321). Alternatively: Butyryl-[acp] + NADP+ <=> But-2-enoyl-[acyl-carrier protein] + NADPH + H+ (R04430, EC 1.3.1.10). Catalysed by enoyl-[acyl-carrier protein] reductase I: fabI1, fabI2.
Step 5: Butyryl-[acp] + Malonyl-[acyl-carrier protein] => 3-Oxohexanoyl-[acp]. Butyryl-[acp] + Malonyl-[acyl-carrier protein] <=> 3-Oxohexanoyl-[acp] + CO2 + Acyl-carrier protein (R04952, EC 2.3.1.179, 2.3.1.41). Catalysed by 3-oxoacyl-[acyl-carrier-protein] synthase I: fabB; 3-oxoacyl-[acyl-carrier-protein] synthase II: fabF2.
Step 6: 3-Oxohexanoyl-[acp] => (3R)-3-Hydroxyhexanoyl-[acyl-carrier protein]. (3R)-3-Hydroxyhexanoyl-[acyl-carrier protein] + NADP+ <=> 3-Oxohexanoyl-[acp] + NADPH + H+ (R04953, EC 1.1.1.100). Catalysed by 3-oxoacyl-[acyl-carrier protein] reductase: LentiSH36_01005, fabG, LentiSH36_02414.
Step 7: (3R)-3-Hydroxyhexanoyl-[acyl-carrier protein] => trans-Hex-2-enoyl-[acp]. (3R)-3-Hydroxyhexanoyl-[acyl-carrier protein] <=> trans-Hex-2-enoyl-[acp] + H2O (R04954, EC 4.2.1.59). Catalysed by 3-hydroxyacyl-[acyl-carrier protein] dehydratase / trans-2-decenoyl-[acyl-carrier protein] isomerase: fabA; 3-hydroxyacyl-[acyl-carrier-protein] dehydratase: fabZ.
Step 8: trans-Hex-2-enoyl-[acp] => Hexanoyl-[acp]. Hexanoyl-[acp] + NAD+ <=> trans-Hex-2-enoyl-[acp] + NADH + H+ (R04955, EC 1.3.1.9). Catalysed by enoyl-[acyl-carrier protein] reductase I: fabI1, fabI2. Alternatively: Hexanoyl-[acp] + NADP+ <=> trans-Hex-2-enoyl-[acp] + NADPH + H+ (R04956, EC 1.3.1.10). Catalysed by enoyl-[acyl-carrier protein] reductase I: fabI1, fabI2.
Step 9: Hexanoyl-[acp] + Malonyl-[acyl-carrier protein] => 3-Oxooctanoyl-[acp]. Hexanoyl-[acp] + Malonyl-[acyl-carrier protein] <=> 3-Oxooctanoyl-[acp] + CO2 + Acyl-carrier protein (R04957, EC 2.3.1.179, 2.3.1.41). Catalysed by 3-oxoacyl-[acyl-carrier-protein] synthase I: fabB; 3-oxoacyl-[acyl-carrier-protein] synthase II: fabF2.
Step 10: 3-Oxooctanoyl-[acp] => (3R)-3-Hydroxyoctanoyl-[acyl-carrier protein]. (3R)-3-Hydroxyoctanoyl-[acyl-carrier protein] + NADP+ <=> 3-Oxooctanoyl-[acp] + NADPH + H+ (R04536, EC 1.1.1.100). Catalysed by 3-oxoacyl-[acyl-carrier protein] reductase: LentiSH36_01005, fabG, LentiSH36_02414.
Step 11: (3R)-3-Hydroxyoctanoyl-[acyl-carrier protein] => trans-Oct-2-enoyl-[acp]. (3R)-3-Hydroxyoctanoyl-[acyl-carrier protein] <=> trans-Oct-2-enoyl-[acp] + H2O (R04537, EC 4.2.1.59). Catalysed by 3-hydroxyacyl-[acyl-carrier protein] dehydratase / trans-2-decenoyl-[acyl-carrier protein] isomerase: fabA; 3-hydroxyacyl-[acyl-carrier-protein] dehydratase: fabZ.
Step 12: trans-Oct-2-enoyl-[acp] => Octanoyl-[acp]. Octanoyl-[acp] + NAD+ <=> trans-Oct-2-enoyl-[acp] + NADH + H+ (R04958, EC 1.3.1.9). Catalysed by enoyl-[acyl-carrier protein] reductase I: fabI1, fabI2. Alternatively: Octanoyl-[acp] + NADP+ <=> trans-Oct-2-enoyl-[acp] + NADPH + H+ (R04959, EC 1.3.1.10). Catalysed by enoyl-[acyl-carrier protein] reductase I: fabI1, fabI2.
Step 13: Octanoyl-[acp] + Malonyl-[acyl-carrier protein] => 3-Oxodecanoyl-[acp]. Octanoyl-[acp] + Malonyl-[acyl-carrier protein] <=> 3-Oxodecanoyl-[acp] + CO2 + Acyl-carrier protein (R04960, EC 2.3.1.179, 2.3.1.41). Catalysed by 3-oxoacyl-[acyl-carrier-protein] synthase I: fabB; 3-oxoacyl-[acyl-carrier-protein] synthase II: fabF2.
Step 14: 3-Oxodecanoyl-[acp] => (3R)-3-Hydroxydecanoyl-[acyl-carrier protein]. (3R)-3-Hydroxydecanoyl-[acyl-carrier protein] + NADP+ <=> 3-Oxodecanoyl-[acp] + NADPH (R04534, EC 1.1.1.100). Catalysed by 3-oxoacyl-[acyl-carrier protein] reductase: LentiSH36_01005, fabG, LentiSH36_02414.
Step 15: (3R)-3-Hydroxydecanoyl-[acyl-carrier protein] => trans-Dec-2-enoyl-[acp]. (3R)-3-Hydroxydecanoyl-[acyl-carrier protein] <=> trans-Dec-2-enoyl-[acp] + H2O (R04535, EC 4.2.1.59). Catalysed by 3-hydroxyacyl-[acyl-carrier protein] dehydratase / trans-2-decenoyl-[acyl-carrier protein] isomerase: fabA; 3-hydroxyacyl-[acyl-carrier-protein] dehydratase: fabZ.
Step 16: trans-Dec-2-enoyl-[acp] => Decanoyl-[acp]. Decanoyl-[acp] + NAD+ <=> trans-Dec-2-enoyl-[acp] + NADH + H+ (R04961, EC 1.3.1.9). Catalysed by enoyl-[acyl-carrier protein] reductase I: fabI1, fabI2. Alternatively: Decanoyl-[acp] + NADP+ <=> trans-Dec-2-enoyl-[acp] + NADPH + H+ (R04962, EC 1.3.1.10). Catalysed by enoyl-[acyl-carrier protein] reductase I: fabI1, fabI2.
Step 17: Decanoyl-[acp] + Malonyl-[acyl-carrier protein] => 3-Oxododecanoyl-[acp]. Decanoyl-[acp] + Malonyl-[acyl-carrier protein] <=> 3-Oxododecanoyl-[acp] + CO2 + Acyl-carrier protein (R04963, EC 2.3.1.179, 2.3.1.41). Catalysed by 3-oxoacyl-[acyl-carrier-protein] synthase I: fabB; 3-oxoacyl-[acyl-carrier-protein] synthase II: fabF2.
Step 18: 3-Oxododecanoyl-[acp] => (3R)-3-Hydroxydodecanoyl-[acyl-carrier protein]. (3R)-3-Hydroxydodecanoyl-[acyl-carrier protein] + NADP+ <=> 3-Oxododecanoyl-[acp] + NADPH + H+ (R04964, EC 1.1.1.100). Catalysed by 3-oxoacyl-[acyl-carrier protein] reductase: LentiSH36_01005, fabG, LentiSH36_02414.
Step 19: (3R)-3-Hydroxydodecanoyl-[acyl-carrier protein] => trans-Dodec-2-enoyl-[acp]. (3R)-3-Hydroxydodecanoyl-[acyl-carrier protein] <=> trans-Dodec-2-enoyl-[acp] + H2O (R04965, EC 4.2.1.59). Catalysed by 3-hydroxyacyl-[acyl-carrier protein] dehydratase / trans-2-decenoyl-[acyl-carrier protein] isomerase: fabA; 3-hydroxyacyl-[acyl-carrier-protein] dehydratase: fabZ.
Step 20: trans-Dodec-2-enoyl-[acp] => Dodecanoyl-[acyl-carrier protein]. Dodecanoyl-[acyl-carrier protein] + NAD+ <=> trans-Dodec-2-enoyl-[acp] + NADH + H+ (R04724, EC 1.3.1.9). Catalysed by enoyl-[acyl-carrier protein] reductase I: fabI1, fabI2. Alternatively: Dodecanoyl-[acyl-carrier protein] + NADP+ <=> trans-Dodec-2-enoyl-[acp] + NADPH + H+ (R04725, EC 1.3.1.10). Catalysed by enoyl-[acyl-carrier protein] reductase I: fabI1, fabI2.
Step 21: Dodecanoyl-[acyl-carrier protein] + Malonyl-[acyl-carrier protein] => 3-Oxotetradecanoyl-[acp]. Dodecanoyl-[acyl-carrier protein] + Malonyl-[acyl-carrier protein] <=> 3-Oxotetradecanoyl-[acp] + CO2 + Acyl-carrier protein (R04726, EC 2.3.1.179, 2.3.1.41). Catalysed by 3-oxoacyl-[acyl-carrier-protein] synthase I: fabB; 3-oxoacyl-[acyl-carrier-protein] synthase II: fabF2.
Step 22: 3-Oxotetradecanoyl-[acp] => (3R)-3-Hydroxytetradecanoyl-[acyl-carrier protein]. (3R)-3-Hydroxytetradecanoyl-[acyl-carrier protein] + NADP+ <=> 3-Oxotetradecanoyl-[acp] + NADPH + H+ (R04566, EC 1.1.1.100). Catalysed by 3-oxoacyl-[acyl-carrier protein] reductase: LentiSH36_01005, fabG, LentiSH36_02414.
Step 23: (3R)-3-Hydroxytetradecanoyl-[acyl-carrier protein] => trans-Tetradec-2-enoyl-[acp]. (3R)-3-Hydroxytetradecanoyl-[acyl-carrier protein] <=> trans-Tetradec-2-enoyl-[acp] + H2O (R04568, EC 4.2.1.59). Catalysed by 3-hydroxyacyl-[acyl-carrier protein] dehydratase / trans-2-decenoyl-[acyl-carrier protein] isomerase: fabA; 3-hydroxyacyl-[acyl-carrier-protein] dehydratase: fabZ.
Step 24: trans-Tetradec-2-enoyl-[acp] => Tetradecanoyl-[acp]. Tetradecanoyl-[acp] + NAD+ <=> trans-Tetradec-2-enoyl-[acp] + NADH + H+ (R04966, EC 1.3.1.9). Catalysed by enoyl-[acyl-carrier protein] reductase I: fabI1, fabI2. Alternatively: Tetradecanoyl-[acp] + NADP+ <=> trans-Tetradec-2-enoyl-[acp] + NADPH + H+ (R04967, EC 1.3.1.10). Catalysed by enoyl-[acyl-carrier protein] reductase I: fabI1, fabI2.
Step 25: Tetradecanoyl-[acp] + Malonyl-[acyl-carrier protein] => 3-Oxohexadecanoyl-[acp]. Tetradecanoyl-[acp] + Malonyl-[acyl-carrier protein] <=> 3-Oxohexadecanoyl-[acp] + CO2 + Acyl-carrier protein (R04968, EC 2.3.1.179, 2.3.1.41). Catalysed by 3-oxoacyl-[acyl-carrier-protein] synthase I: fabB; 3-oxoacyl-[acyl-carrier-protein] synthase II: fabF2.
Step 26: 3-Oxohexadecanoyl-[acp] => (3R)-3-Hydroxypalmitoyl-[acyl-carrier protein]. (3R)-3-Hydroxypalmitoyl-[acyl-carrier protein] + NADP+ <=> 3-Oxohexadecanoyl-[acp] + NADPH + H+ (R04543, EC 1.1.1.100). Catalysed by 3-oxoacyl-[acyl-carrier protein] reductase: LentiSH36_01005, fabG, LentiSH36_02414.
Step 27: (3R)-3-Hydroxypalmitoyl-[acyl-carrier protein] => trans-Hexadec-2-enoyl-[acp]. (3R)-3-Hydroxypalmitoyl-[acyl-carrier protein] <=> trans-Hexadec-2-enoyl-[acp] + H2O (R04544, EC 4.2.1.59). Catalysed by 3-hydroxyacyl-[acyl-carrier protein] dehydratase / trans-2-decenoyl-[acyl-carrier protein] isomerase: fabA; 3-hydroxyacyl-[acyl-carrier-protein] dehydratase: fabZ.
Step 28: trans-Hexadec-2-enoyl-[acp] => Hexadecanoyl-[acp]. Hexadecanoyl-[acp] + NAD+ <=> trans-Hexadec-2-enoyl-[acp] + NADH + H+ (R04969, EC 1.3.1.9). Catalysed by enoyl-[acyl-carrier protein] reductase I: fabI1, fabI2. Alternatively: Hexadecanoyl-[acp] + NADP+ <=> trans-Hexadec-2-enoyl-[acp] + NADPH + H+ (R04970, EC 1.3.1.10). Catalysed by enoyl-[acyl-carrier protein] reductase I: fabI1, fabI2.

beta-Oxidation (module M00087, complete in this genome):
Step 1: Palmitoyl-CoA => trans-Hexadec-2-enoyl-CoA. Palmitoyl-CoA + FAD <=> trans-Hexadec-2-enoyl-CoA + FADH2 (R01279, EC 1.3.8.7, 1.3.8.8). Catalysed by acyl-CoA dehydrogenase: LentiSH36_01822, acdA2 (LentiSH36_02547), acdA3 (LentiSH36_02632); long-chain-acyl-CoA dehydrogenase: LentiSH36_00208.
Step 2: trans-Hexadec-2-enoyl-CoA <=> (S)-3-Hydroxyhexadecanoyl-CoA. (S)-3-Hydroxyhexadecanoyl-CoA <=> trans-Hexadec-2-enoyl-CoA + H2O (R04738, EC 4.2.1.17). Catalysed by 3-hydroxyacyl-CoA dehydrogenase / enoyl-CoA hydratase / 3-hydroxybutyryl-CoA epimerase: fadJ (LentiSH36_00204).
Step 3: (S)-3-Hydroxyhexadecanoyl-CoA <=> 3-Oxopalmitoyl-CoA. (S)-3-Hydroxyhexadecanoyl-CoA + NAD+ <=> 3-Oxopalmitoyl-CoA + NADH + H+ (R04737, EC 1.1.1.35). Catalysed by 3-hydroxyacyl-CoA dehydrogenase / enoyl-CoA hydratase / 3-hydroxybutyryl-CoA epimerase: fadJ; 3-hydroxyacyl-CoA dehydrogenase: LentiSH36_00782, LentiSH36_01038, LentiSH36_02057.
Step 4: 3-Oxopalmitoyl-CoA <=> Tetradecanoyl-CoA + Acetyl-CoA. Tetradecanoyl-CoA + Acetyl-CoA <=> CoA + 3-Oxopalmitoyl-CoA (R03991, EC 2.3.1.16). Catalysed by acetyl-CoA acyltransferase: fadA1 (LentiSH36_02056).
Step 5: Tetradecanoyl-CoA => trans-Tetradec-2-enoyl-CoA. Tetradecanoyl-CoA + FAD <=> trans-Tetradec-2-enoyl-CoA + FADH2 (R03990, EC 1.3.8.7, 1.3.8.8). Catalysed by acyl-CoA dehydrogenase: LentiSH36_01822, acdA2, acdA3; long-chain-acyl-CoA dehydrogenase: LentiSH36_00208.
Step 6: trans-Tetradec-2-enoyl-CoA <=> (S)-3-Hydroxytetradecanoyl-CoA. (S)-3-Hydroxytetradecanoyl-CoA <=> trans-Tetradec-2-enoyl-CoA + H2O (R04740, EC 4.2.1.17). Catalysed by 3-hydroxyacyl-CoA dehydrogenase / enoyl-CoA hydratase / 3-hydroxybutyryl-CoA epimerase: fadJ.
Step 7: (S)-3-Hydroxytetradecanoyl-CoA <=> 3-Oxotetradecanoyl-CoA. (S)-3-Hydroxytetradecanoyl-CoA + NAD+ <=> 3-Oxotetradecanoyl-CoA + NADH (R04739, EC 1.1.1.35). Catalysed by 3-hydroxyacyl-CoA dehydrogenase / enoyl-CoA hydratase / 3-hydroxybutyryl-CoA epimerase: fadJ; 3-hydroxyacyl-CoA dehydrogenase: LentiSH36_00782, LentiSH36_01038, LentiSH36_02057.
Step 8: 3-Oxotetradecanoyl-CoA <=> Lauroyl-CoA + Acetyl-CoA. Lauroyl-CoA + Acetyl-CoA <=> CoA + 3-Oxotetradecanoyl-CoA (R03858, EC 2.3.1.16). Catalysed by acetyl-CoA acyltransferase: fadA1.
Step 9: Lauroyl-CoA => 2-trans-Dodecenoyl-CoA. Lauroyl-CoA + FAD <=> 2-trans-Dodecenoyl-CoA + FADH2 (R03857, EC 1.3.8.7, 1.3.8.8). Catalysed by acyl-CoA dehydrogenase: LentiSH36_01822, acdA2, acdA3; long-chain-acyl-CoA dehydrogenase: LentiSH36_00208.
Step 10: 2-trans-Dodecenoyl-CoA <=> (S)-3-Hydroxydodecanoyl-CoA. (S)-3-Hydroxydodecanoyl-CoA <=> 2-trans-Dodecenoyl-CoA + H2O (R04170, EC 4.2.1.17). Catalysed by 3-hydroxyacyl-CoA dehydrogenase / enoyl-CoA hydratase / 3-hydroxybutyryl-CoA epimerase: fadJ.
Step 11: (S)-3-Hydroxydodecanoyl-CoA <=> 3-Oxododecanoyl-CoA. (S)-3-Hydroxydodecanoyl-CoA + NAD+ <=> 3-Oxododecanoyl-CoA + NADH + H+ (R04741, EC 1.1.1.35). Catalysed by 3-hydroxyacyl-CoA dehydrogenase / enoyl-CoA hydratase / 3-hydroxybutyryl-CoA epimerase: fadJ; 3-hydroxyacyl-CoA dehydrogenase: LentiSH36_00782, LentiSH36_01038, LentiSH36_02057.
Step 12: 3-Oxododecanoyl-CoA <=> Decanoyl-CoA + Acetyl-CoA. Decanoyl-CoA + Acetyl-CoA <=> CoA + 3-Oxododecanoyl-CoA (R04742, EC 2.3.1.16). Catalysed by acetyl-CoA acyltransferase: fadA1.
Step 13: Decanoyl-CoA => trans-Dec-2-enoyl-CoA. Decanoyl-CoA + FAD <=> trans-Dec-2-enoyl-CoA + FADH2 (R04754, EC 1.3.8.7, 1.3.8.8). Catalysed by acyl-CoA dehydrogenase: LentiSH36_01822, acdA2, acdA3; long-chain-acyl-CoA dehydrogenase: LentiSH36_00208.
Step 14: trans-Dec-2-enoyl-CoA <=> (S)-Hydroxydecanoyl-CoA. (S)-Hydroxydecanoyl-CoA <=> trans-Dec-2-enoyl-CoA + H2O (R04744, EC 4.2.1.17). Catalysed by 3-hydroxyacyl-CoA dehydrogenase / enoyl-CoA hydratase / 3-hydroxybutyryl-CoA epimerase: fadJ.
Step 15: (S)-Hydroxydecanoyl-CoA <=> 3-Oxodecanoyl-CoA. (S)-Hydroxydecanoyl-CoA + NAD+ <=> 3-Oxodecanoyl-CoA + NADH + H+ (R04743, EC 1.1.1.35). Catalysed by 3-hydroxyacyl-CoA dehydrogenase: LentiSH36_00782, LentiSH36_01038, LentiSH36_02057.
Step 16: 3-Oxodecanoyl-CoA <=> Octanoyl-CoA + Acetyl-CoA. Octanoyl-CoA + Acetyl-CoA <=> CoA + 3-Oxodecanoyl-CoA (R03778, EC 2.3.1.16). Catalysed by acetyl-CoA acyltransferase: fadA1.
Step 17: Octanoyl-CoA => trans-Oct-2-enoyl-CoA. Octanoyl-CoA + FAD <=> trans-Oct-2-enoyl-CoA + FADH2 (R03777, EC 1.3.8.7, 1.3.8.8). Catalysed by acyl-CoA dehydrogenase: LentiSH36_01822, acdA2, acdA3; long-chain-acyl-CoA dehydrogenase: LentiSH36_00208.
Step 18: trans-Oct-2-enoyl-CoA <=> (S)-3-Hydroxyoctanoyl-CoA. (S)-3-Hydroxyoctanoyl-CoA <=> trans-Oct-2-enoyl-CoA + H2O (R04746, EC 4.2.1.17). Catalysed by 3-hydroxyacyl-CoA dehydrogenase / enoyl-CoA hydratase / 3-hydroxybutyryl-CoA epimerase: fadJ.
Step 19: (S)-3-Hydroxyoctanoyl-CoA <=> 3-Oxooctanoyl-CoA. (S)-3-Hydroxyoctanoyl-CoA + NAD+ <=> 3-Oxooctanoyl-CoA + NADH + H+ (R04745, EC 1.1.1.35). Catalysed by 3-hydroxyacyl-CoA dehydrogenase / enoyl-CoA hydratase / 3-hydroxybutyryl-CoA epimerase: fadJ; 3-hydroxyacyl-CoA dehydrogenase: LentiSH36_00782, LentiSH36_01038, LentiSH36_02057.
Step 20: 3-Oxooctanoyl-CoA <=> Hexanoyl-CoA + Acetyl-CoA. Hexanoyl-CoA + Acetyl-CoA <=> CoA + 3-Oxooctanoyl-CoA (R04747, EC 2.3.1.16). Catalysed by acetyl-CoA acyltransferase: fadA1.
Step 21: Hexanoyl-CoA => trans-Hex-2-enoyl-CoA. Hexanoyl-CoA + FAD <=> trans-Hex-2-enoyl-CoA + FADH2 (R04751, EC 1.3.8.7, 1.3.8.8). Catalysed by acyl-CoA dehydrogenase: LentiSH36_01822, acdA2, acdA3; long-chain-acyl-CoA dehydrogenase: LentiSH36_00208.
Step 22: trans-Hex-2-enoyl-CoA <=> (S)-Hydroxyhexanoyl-CoA. (S)-Hydroxyhexanoyl-CoA <=> trans-Hex-2-enoyl-CoA + H2O (R04749, EC 4.2.1.17). Catalysed by 3-hydroxyacyl-CoA dehydrogenase / enoyl-CoA hydratase / 3-hydroxybutyryl-CoA epimerase: fadJ.
Step 23: (S)-Hydroxyhexanoyl-CoA <=> 3-Oxohexanoyl-CoA. (S)-Hydroxyhexanoyl-CoA + NAD+ <=> 3-Oxohexanoyl-CoA + NADH + H+ (R04748, EC 1.1.1.35). Catalysed by 3-hydroxyacyl-CoA dehydrogenase / enoyl-CoA hydratase / 3-hydroxybutyryl-CoA epimerase: fadJ; 3-hydroxyacyl-CoA dehydrogenase: LentiSH36_00782, LentiSH36_01038, LentiSH36_02057.
Step 24: 3-Oxohexanoyl-CoA <=> Butanoyl-CoA + Acetyl-CoA. Acetyl-CoA + Butanoyl-CoA <=> CoA + 3-Oxohexanoyl-CoA (R01177, EC 2.3.1.16, 2.3.1.9). Catalysed by acetyl-CoA C-acetyltransferase: LentiSH36_00091, fadA2 (LentiSH36_00206), phaA (LentiSH36_01914), fadA1, LentiSH36_02929.
Step 25: Butanoyl-CoA <=> Crotonoyl-CoA. Butanoyl-CoA + FAD <=> FADH2 + Crotonoyl-CoA (R01175, EC 1.3.8.7). Catalysed by acyl-CoA dehydrogenase: LentiSH36_01822, acdA2, acdA3.
Step 26: Crotonoyl-CoA <=> (S)-3-Hydroxybutanoyl-CoA. (S)-3-Hydroxybutanoyl-CoA <=> Crotonoyl-CoA + H2O (R03026, EC 4.2.1.17). Catalysed by 3-hydroxyacyl-CoA dehydrogenase / enoyl-CoA hydratase / 3-hydroxybutyryl-CoA epimerase: fadJ.
Step 27: (S)-3-Hydroxybutanoyl-CoA <=> Acetoacetyl-CoA. (S)-3-Hydroxybutanoyl-CoA + NAD+ <=> Acetoacetyl-CoA + NADH + H+ (R01975, EC 1.1.1.35). Catalysed by 3-hydroxyacyl-CoA dehydrogenase / enoyl-CoA hydratase / 3-hydroxybutyryl-CoA epimerase: fadJ; 3-hydroxyacyl-CoA dehydrogenase: LentiSH36_00782, LentiSH36_01038, LentiSH36_02057.
Step 28: Acetoacetyl-CoA <=> Acetyl-CoA. 2 Acetyl-CoA <=> CoA + Acetoacetyl-CoA (R00238, EC 2.3.1.16, 2.3.1.9). Catalysed by acetyl-CoA C-acetyltransferase: LentiSH36_00091, fadA2, phaA, fadA1, LentiSH36_02929.

Fatty acid biosynthesis, initiation (module M00082, complete in this genome):
Step 1: Acetyl-CoA => Malonyl-CoA. ATP + Acetyl-CoA + HCO3- <=> ADP + Orthophosphate + Malonyl-CoA (R00742, EC 6.4.1.2). Catalysed by acetyl-CoA carboxylase, biotin carboxylase subunit: accC (LentiSH36_01021); acetyl-CoA carboxylase carboxyl transferase subunit alpha: accA (LentiSH36_02536); acetyl-CoA carboxylase carboxyl transferase subunit beta: accD (LentiSH36_02457); acetyl-CoA carboxylase biotin carboxyl carrier protein: LentiSH36_01022.
Step 2: Malonyl-CoA => Malonyl-[acyl-carrier protein]. Malonyl-CoA + Acyl-carrier protein <=> CoA + Malonyl-[acyl-carrier protein] (R01626, EC 2.3.1.39). Catalysed by [acyl-carrier-protein] S-malonyltransferase: fabD (LentiSH36_01429).
Step 3: From the substrate of step 1: Acetyl-CoA => Acetyl-[acyl-carrier protein]. Reaction R01624. No gene is listed for this step.
Step 4: Acetyl-[acyl-carrier protein] + Malonyl-[acyl-carrier protein] => Acetoacetyl-[acp]. Reaction R04355 (fabB, fabF2), as in step 1 of module M00083.
- Alternative to steps 3-4: Acetyl-CoA + Malonyl-[acyl-carrier protein] => Acetoacetyl-[acp]. Acetyl-CoA + Malonyl-[acyl-carrier protein] <=> Acetoacetyl-[acp] + CoA + CO2 (R10707, EC 2.3.1.180). Catalysed by 3-oxoacyl-[acyl-carrier-protein] synthase III: fabH (LentiSH36_01076).

Further reactions:
- Hexadecanoic acid => Palmitoyl-CoA. ATP + Hexadecanoic acid + CoA <=> AMP + Palmitoyl-CoA + Diphosphate (R01280, EC 6.2.1.3). Catalysed by long-chain-fatty-acid---CoA ligase: lcfB2_1 (LentiSH36_01024), LentiSH36_02325, lcfB2_2 (LentiSH36_02810).
- Hexadecanoyl-[acp] => 3-Oxostearoyl-[acp]. Hexadecanoyl-[acp] + Malonyl-[acyl-carrier protein] <=> 3-Oxostearoyl-[acp] + Acyl-carrier protein + CO2 (R07762, EC 2.3.1.179, 2.3.1.41). Catalysed by 3-oxoacyl-[acyl-carrier-protein] synthase I: fabB; 3-oxoacyl-[acyl-carrier-protein] synthase II: fabF2.
- 3-Oxostearoyl-[acp] => (3R)-3-Hydroxyoctadecanoyl-[acyl-carrier protein]. 3-Oxostearoyl-[acp] + NADPH + H+ <=> (3R)-3-Hydroxyoctadecanoyl-[acyl-carrier protein] + NADP+ (R07763, EC 1.1.1.100). Catalysed by 3-oxoacyl-[acyl-carrier protein] reductase: LentiSH36_01005, fabG, LentiSH36_02414.
- (3R)-3-Hydroxyoctadecanoyl-[acyl-carrier protein] => (2E)-Octadecenoyl-[acp]. (3R)-3-Hydroxyoctadecanoyl-[acyl-carrier protein] <=> (2E)-Octadecenoyl-[acp] + H2O (R07764, EC 2.3.1.-, 4.2.1.-). Catalysed by 3-hydroxyacyl-[acyl-carrier-protein] dehydratase: fabZ.
- (2E)-Octadecenoyl-[acp] => Octadecanoyl-[acyl-carrier protein]. (2E)-Octadecenoyl-[acp] + NADH + H+ <=> Octadecanoyl-[acyl-carrier protein] + NAD+ (R07765, EC 1.3.1.9). Catalysed by enoyl-[acyl-carrier protein] reductase I: fabI1, fabI2.

Modules complete in this genome:
- beta-Oxidation, acyl-CoA synthesis (M00086)
- Fatty acid biosynthesis, initiation (M00082)
- Fatty acid biosynthesis, elongation (M00083)
- beta-Oxidation (M00087)
